One subsystem of iEC042_1314 (pascalaldo/bigg_models_data), a genome-scale metabolic model of an organism or community that the file does not name: 181 reactions and 158 genes.
The model file names no subsystems; reactions are grouped by the subsystem or pathway that their identifiers have in BiGG, VMH, KEGG or MetaCyc, so a group may be only a fragment of its pathway.

1. 3-hydroxycinnamate hydroxylase, EC 1.14.13.127
   3-hydroxycinnamic acid + H+ + NADH + O2 → 2,3-dihydroxicinnamic acid + H2O + NAD+  (cytosol)
   Genes: EC042_0384

2. 2,3-dihydroxycinnamate 1,2-dioxygenase, EC 1.13.11.16
   2,3-dihydroxicinnamic acid + O2 → H+ + 2-hydroxy-6-ketononatrienedioate  (cytosol)
   Genes: EC042_0385

3. 2-hydroxy-6-ketononotrienedioate hydrolase, EC 3.7.1.14
   H2O + 2-hydroxy-6-ketononatrienedioate → Fumarate + H+ + 2-Oxopent-4-enoate  (cytosol)
   Genes: EC042_0386

4. 2-oxopent-4-enoate hydratase, EC 4.2.1.80
   H2O + 2-Oxopent-4-enoate → 4-Hydroxy-2-oxopentanoate  (cytosol)
   Genes: EC042_0387

5. 4-hydroxy-2-oxopentanoate aldolase, EC 4.1.2, 4.1.2.n4, 4.1.3.39
   4-Hydroxy-2-oxopentanoate → Acetaldehyde + Pyruvate  (cytosol)
   Genes: EC042_0389

6. aldehyde dehydrogenase (acetaldehyde, NAD), EC 1.2.1.3, 1.2.1.5
   Acetaldehyde + H2O + NAD+ → Acetate + 2 H+ + NADH  (cytosol)
   Genes: EC042_1428

7. aldehyde dehydrogenase (acetaldehyde, NADP), EC 1.2.1.-, 1.2.1.4, 1.2.1.5
   Acetaldehyde + H2O + NADP+ → Acetate + 2 H+ + NADPH  (cytosol)
   Genes: EC042_3898

8. 2-dehydro-3-deoxy-6-phosphogalactonate aldolase, EC 4.1.2.21, 4.1.2.55
   2-Dehydro-3-deoxy-D-galactonate 6-phosphate ⇌ Glyceraldehyde 3-phosphate + Pyruvate  (cytosol)
   Genes: EC042_4049

9. Tagatose-bisphosphate aldolase, EC 4.1.2.40
   D-Tagatose 1,6-biphosphate ⇌ Dihydroxyacetone phosphate + Glyceraldehyde 3-phosphate  (cytosol)
   Genes: (EC042_3423 and EC042_3431) or (EC042_2327 and EC042_2328)

10. L-fuculose 1-phosphate aldolase, EC 4.1.2.17
   L-Fuculose 1-phosphate ⇌ Dihydroxyacetone phosphate + L-Lactaldehyde  (cytosol)
   Genes: EC042_2998

11. glycerol-3-phosphate dehydrogenase (NADP), EC 1.1.1.94
   Glycerol 3-phosphate + NADP+ ⇌ Dihydroxyacetone phosphate + H+ + NADPH  (cytosol)
   Genes: EC042_3918

12. Rhamnulose-1-phosphate aldolase, EC 4.1.2.19
   L-Rhamnulose 1-phosphate ⇌ Dihydroxyacetone phosphate + L-Lactaldehyde  (cytosol)
   Genes: EC042_4275

13. lactaldehyde dehydrogenase, EC 1.2.1.22
   H2O + L-Lactaldehyde + NAD+ → 2 H+ + L-Lactate + NADH  (cytosol)
   Genes: EC042_1546

14. lacaldehyde reductase (S-propane-1,2-diol forming), EC 1.1.1.77
   H+ + L-Lactaldehyde + NADH ⇌ (S)-Propane-1,2-diol + NAD+  (cytosol)
   Genes: EC042_2997

15. methylisocitrate lyase, EC 4.1.3.30
   methylisocitrate ⇌ Pyruvate + Succinate  (cytosol)
   Genes: EC042_0367

16. Propanoyl-CoA: succinate CoA-transferase, EC 2.8.3.1
   Propanoyl-CoA + Succinate → Propionate (n-C3:0) + Succinyl-CoA  (cytosol)
   Genes: EC042_3129

17. acetate-CoA ligase (ADP-forming), EC 6.2.1.13
   ATP + CoA + Propionate (n-C3:0) → ADP + Phosphate + Propanoyl-CoA  (cytosol)
   Genes: EC042_4440

18. 2-methylcitrate synthase, EC 2.3.3.5
   H2O + Oxaloacetate + Propanoyl-CoA → 2-Methylcitrate + CoA + H+  (cytosol)
   Genes: EC042_0369

19. 2-methylcitrate dehydratase, EC 4.2.1.79
   2-Methylcitrate → cis-2-Methylaconitate + H2O  (cytosol)
   Genes: EC042_0370

20. 2-methylisocitrate dehydratase, EC 4.2.1.99
   cis-2-Methylaconitate + H2O ⇌ methylisocitrate  (cytosol)
   Genes: EC042_0117

21. Phosphate acetyltransferase, EC 2.3.1.222, 2.3.1.8
   Phosphate + Propanoyl-CoA → CoA + Propanoyl phosphate  (cytosol)
   Genes: EC042_2538

22. Propionate kinase, EC 2.7.2.15
   ADP + Propanoyl phosphate ⇌ ATP + Propionate (n-C3:0)  (cytosol)
   Genes: EC042_3407

23. Methylmalonyl-CoA mutase
   Succinyl-CoA → (S)-Methylmalonyl-CoA  (cytosol)
   Genes: EC042_3126

24. Methylmalonyl-CoA decarboxylase, EC 4.1.1.41, 4.1.1.9
   H+ + (S)-Methylmalonyl-CoA → CO2 + Propanoyl-CoA  (cytosol)
   Genes: EC042_3128

25. Methylmalonyl CoA mutase, EC 5.4.99.2
   Succinyl-CoA → R Methylmalonyl CoA  (cytosol)
   Genes: EC042_3126

26. 3-(3-hydroxy-phenyl)propionate hydroxylase, EC 1.14.13.127
   3-(3-hydroxy-phenyl)propionate + H+ + NADH + O2 → 3-(2,3-Dihydroxyphenyl)propanoate + H2O + NAD+  (cytosol)
   Genes: EC042_0384

27. 2,3-dihydroxypheylpropionate 1,2-dioxygenase, EC 1.13.11.16
   3-(2,3-Dihydroxyphenyl)propanoate + O2 → H+ + 2-Hydroxy-6-oxonona-2,4-diene-1,9-dioate  (cytosol)
   Genes: EC042_0385

28. 2-hydroxy-6-ketonona-2,4-dienedioic acid hydrolase, EC 3.7.1.14
   H2O + 2-Hydroxy-6-oxonona-2,4-diene-1,9-dioate → H+ + 2-Oxopent-4-enoate + Succinate  (cytosol)
   Genes: EC042_0386

29. arabinose-5-phosphate isomerase, EC 5.3.1.13
   D-Ribulose 5-phosphate ⇌ D-Arabinose 5-phosphate  (cytosol)
   Genes: EC042_3487 or EC042_2901

30. alpha-amylase
   1,4-alpha-D-glucan → Maltohexaose  (cytosol)
   Genes: EC042_2088

31. Amylomaltase (maltohexaose), EC 2.4.1.25
   Maltose + Maltohexaose → D-Glucose + Maltoheptaose  (cytosol)
   Genes: EC042_3677

32. D-glucose O-acetyltransferase, EC 2.3.1.79
   Acetyl-CoA + D-Glucose ⇌ 6-Acetyl-D-glucose + CoA  (cytosol)
   Genes: EC042_0496

33. xylose isomerase, EC 5.3.1.5
   D-Glucose ⇌ D-Fructose  (cytosol)
   Genes: EC042_3871

34. hexokinase (D-fructose:ATP), EC 2.7.1.1, 2.7.1.4
   ATP + D-Fructose → ADP + D-Fructose 6-phosphate + H+  (cytosol)
   Genes: EC042_0427

35. D-fructose 6-phosphate phosphatase
   D-Fructose 6-phosphate + H2O → D-Fructose + Phosphate  (cytosol)
   Genes: EC042_0911

36. mannitol-1-phosphate 5-dehydrogenase, EC 1.1.1.17
   D-Mannitol 1-phosphate + NAD+ ⇌ D-Fructose 6-phosphate + H+ + NADH  (cytosol)
   Genes: EC042_3907

37. mannose-6-phosphate isomerase, EC 5.3.1.8
   D-Mannose 6-phosphate ⇌ D-Fructose 6-phosphate  (cytosol)
   Genes: EC042_1781

38. sorbitol-6-phosphate dehydrogenase, EC 1.1.1.140
   NAD+ + D-Sorbitol 6-phosphate ⇌ D-Fructose 6-phosphate + H+ + NADH  (cytosol)
   Genes: EC042_2898

39. Maltodextrin glucosidase (maltoheptaose), EC 3.2.1.20
   H2O + Maltoheptaose → D-Glucose + Maltohexaose  (cytosol)
   Genes: EC042_0435

40. Maltodextrin glucosidase (maltohexaose), EC 3.2.1.20
   H2O + Maltohexaose → D-Glucose + Maltopentaose  (cytosol)
   Genes: EC042_0435

41. Amylomaltase (maltopentaose), EC 2.4.1.25
   Maltose + Maltopentaose → D-Glucose + Maltohexaose  (cytosol)
   Genes: EC042_3677

42. Maltodextrin phosphorylase (maltohexaose), EC 2.4.1.1
   Maltohexaose + Phosphate ⇌ D-Glucose 1-phosphate + Maltopentaose  (cytosol)
   Genes: EC042_3678

43. Maltodextrin phosphorylase (maltopentaose), EC 2.4.1.1
   Maltopentaose + Phosphate ⇌ D-Glucose 1-phosphate + Maltotetraose  (cytosol)
   Genes: EC042_3678

44. Maltodextrin phosphorylase (maltoheptaose), EC 2.4.1.1
   Maltoheptaose + Phosphate ⇌ D-Glucose 1-phosphate + Maltohexaose  (cytosol)
   Genes: EC042_3678

45. phosphoglucomutase, EC 5.4.2.2, 5.4.2.5, 5.4.2.8
   D-Glucose 1-phosphate ⇌ D-Glucose 6-phosphate  (cytosol)
   Genes: EC042_2887 or EC042_0716

46. Fructoselysine phosphate deglycase
   fructoselysine Phosphate + H2O ⇌ D-Glucose 6-phosphate + L-Lysine  (cytosol)
   Genes: EC042_3633

47. alpha,alpha-trehalose-phosphate synthase (UDP-forming), EC 2.4.1.15
   D-Glucose 6-phosphate + UDPglucose → H+ + alpha,alpha'-Trehalose 6-phosphate + UDP  (cytosol)
   Genes: EC042_2060

48. trehalose-6-phosphate hydrolase, EC 3.2.1.122, 3.2.1.93
   H2O + alpha,alpha'-Trehalose 6-phosphate → D-Glucose 6-phosphate + D-Glucose  (cytosol)
   Genes: EC042_4717

49. trehalose-phosphatase, EC 3.1.3.12
   H2O + alpha,alpha'-Trehalose 6-phosphate → Phosphate + Trehalose  (cytosol)
   Genes: EC042_2061

50. alpha,alpha-trehalase, EC 3.2.1.28
   H2O + Trehalose → 2 D-Glucose  (cytosol)
   Genes: EC042_3814

51. UDPglucose--hexose-1-phosphate uridylyltransferase, EC 2.7.7.12
   alpha-D-Galactose 1-phosphate + UDPglucose ⇌ D-Glucose 1-phosphate + UDPgalactose  (cytosol)
   Genes: EC042_0778

52. UDPglucose 4-epimerase, EC 5.1.3.2
   UDPglucose ⇌ UDPgalactose  (cytosol)
   Genes: EC042_0779

53. Amylomaltase (maltotetraose), EC 2.4.1.25
   Maltose + Maltotetraose → D-Glucose + Maltopentaose  (cytosol)
   Genes: EC042_3677

54. Maltodextrin glucosidase (maltopentaose), EC 3.2.1.20, 3.2.1.74
   H2O + Maltopentaose → D-Glucose + Maltotetraose  (cytosol)
   Genes: EC042_0435

55. Maltodextrin glucosidase (maltotetraose)
   H2O + Maltotetraose → D-Glucose + Maltotriose  (cytosol)
   Genes: EC042_0435

56. Amylomaltase (maltotriose), EC 2.4.1.25
   Maltose + Maltotriose → D-Glucose + Maltotetraose  (cytosol)
   Genes: EC042_3677

57. Maltodextrin glucosidase (maltotriose), EC 3.2.1.20
   H2O + Maltotriose → D-Glucose + Maltose  (cytosol)
   Genes: EC042_0435

58. maltose O-acetyltransferase, EC 2.3.1.79
   Acetyl-CoA + Maltose ⇌ Acetyl-maltose + CoA  (cytosol)
   Genes: EC042_0496

59. alpha-amylase (periplasm)
   1,4-alpha-D-glucan → Maltohexaose  (periplasm)
   Genes: EC042_3877

60. Arbutin 6-phosphate glucohydrolase, EC 3.2.1.86
   Arbutin 6-phosphate + H2O → D-Glucose 6-phosphate + Hydroquinone  (cytosol)
   Genes: EC042_3113

61. acetyl-CoA:acetoacetyl-CoA transferase, EC 2.8.3.8, 2.8.3.9
   Acetoacetate + Acetyl-CoA → Acetoacetyl-CoA + Acetate  (cytosol)
   Genes: EC042_2462 and EC042_2463

62. N-acetylmuramate 6-phosphate hydrolase, EC 4.2.1.126
   N-acetylmuramate 6-phosphate + H2O → N-Acetyl-D-glucosamine 6-phosphate + D-Lactate  (cytosol)
   Genes: EC042_2637

63. N-acetylglucosamine-6-phosphate deacetylase, EC 3.5.1.25
   N-Acetyl-D-glucosamine 6-phosphate + H2O → Acetate + D-Glucosamine 6-phosphate  (cytosol)
   Genes: EC042_0705

64. glucosamine-6-phosphate deaminase, EC 3.5.99.6
   D-Glucosamine 6-phosphate + H2O → D-Fructose 6-phosphate + Ammonium  (cytosol)
   Genes: EC042_0706

65. N-acetylmannosamine 6-phosphate epimerase, EC 5.1.3.9
   N-Acetyl-D-mannosamine 6-phosphate ⇌ N-Acetyl-D-glucosamine 6-phosphate  (cytosol)
   Genes: EC042_3507

66. N-Acetylneuraminate lyase, EC 4.1.3.3
   N-Acetylneuraminate → N-Acetyl-D-mannosamine + Pyruvate  (cytosol)
   Genes: EC042_3509

67. N-acetyl-D-mannosamine kinase, EC 2.7.1.60
   N-Acetyl-D-mannosamine + ATP → N-Acetyl-D-mannosamine 6-phosphate + ADP + H+  (cytosol)
   Genes: EC042_3506

68. adenosine hydrolase, EC 3.2.2.1, 3.2.2.7, 3.2.2.8
   Adenosine + H2O → Adenine + D-Ribose  (cytosol)
   Genes: EC042_0032

69. ribokinase, EC 2.7.1.15
   ATP + D-Ribose → ADP + H+ + alpha-D-Ribose 5-phosphate  (cytosol)
   Genes: EC042_4139

70. phosphopentomutase, EC 5.4.2, 5.4.2.2, 5.4.2.7
   alpha-D-Ribose 1-phosphate ⇌ alpha-D-Ribose 5-phosphate  (cytosol)
   Genes: EC042_3641 or EC042_4880

71. ribose 5-phosphate phosphatase
   H2O + alpha-D-Ribose 5-phosphate → Phosphate + D-Ribose  (cytosol)
   Genes: EC042_0911

72. alcohol dehydrogenase (glycerol), EC 1.1.1.21, 1.1.1.72
   D-Glyceraldehyde + H+ + NADH ⇌ Glycerol + NAD+  (cytosol)
   Genes: EC042_0393

73. Glycerol dehydrogenase, EC 1.1.1.6
   Glycerol + NAD+ → Dihydroxyacetone + H+ + NADH  (cytosol)
   Genes: EC042_4321

74. Dihydroxyacetone phosphotransferase, EC 2.7.1.121
   Dihydroxyacetone + Phosphoenolpyruvate → Dihydroxyacetone phosphate + Pyruvate  (cytosol)
   Genes: EC042_1256 and EC042_1255 and EC042_1254 and EC042_2624 and EC042_2625

75. glycerol kinase, EC 2.7.1.30
   ATP + Glycerol → ADP + Glycerol 3-phosphate + H+  (cytosol)
   Genes: EC042_4300

76. glycerol-3-phosphatase, EC 3.1.3.2, 3.1.3.21
   Glycerol 3-phosphate + H2O → Glycerol + Phosphate  (cytosol)
   Genes: EC042_0911

77. aldehyde dehydrogenase (propanal, NADP)
   H2O + NADP+ + Propanal → 2 H+ + NADPH + Propionate (n-C3:0)  (cytosol)
   Genes: EC042_3898

78. aldehyde dehydrogenase (butanal, NAD)
   Butanal + H2O + NAD+ → Butyrate (n-C4:0) + 2 H+ + NADH  (cytosol)

79. Acetyl-CoA:butyrate-CoA transferase, EC 2.8.3.8
   Acetyl-CoA + Butyrate (n-C4:0) → Acetate + Butanoyl-CoA  (cytosol)
   Genes: EC042_2462 and EC042_2463

80. allantoate amidohydrolase, EC 3.5.3.9
   Allantoate + 2 H2O + 2 H+ → CO2 + 2 Ammonium + (-)-Ureidoglycolate  (cytosol)
   Genes: EC042_0559

81. ureidoglycolate dehydrogenase, EC 1.1.1.154, 1.1.1.350
   NAD+ + (-)-Ureidoglycolate → H+ + NADH + Oxalureate  (cytosol)
   Genes: EC042_0560

82. altronate hydrolase, EC 4.2.1.7
   D-Altronate → 2-Dehydro-3-deoxy-D-gluconate + H2O  (cytosol)
   Genes: EC042_3385

83. 2-dehydro-3-deoxygluconokinase, EC 2.7.1.178, 2.7.1.45
   2-Dehydro-3-deoxy-D-gluconate + ATP → 2-Dehydro-3-deoxy-D-gluconate 6-phosphate + ADP + H+  (cytosol)
   Genes: EC042_3821

84. L-arabinose isomerase, EC 5.3.1.4, 5.3.1.5
   L-Arabinose ⇌ L-Ribulose  (cytosol)
   Genes: EC042_0065

85. L-ribulokinase (L-ribulose), EC 2.7.1.16
   ATP + L-Ribulose → ADP + H+ + L-Ribulose 5-phosphate  (cytosol)
   Genes: EC042_0066

86. L-ribulose-phosphate 4-epimerase, EC 5.1.3.4
   L-Ribulose 5-phosphate ⇌ D-Xylulose 5-phosphate  (cytosol)
   Genes: EC042_4680 or EC042_3889 or EC042_0064

87. Cinnamate dioxygenase, EC 1.14.12.19
   trans-Cinnamate + H+ + NADH + O2 → cis-3-(3-carboxyethenyl)-3,5-cyclohexadiene-1,2-diol + NAD+  (cytosol)
   Genes: EC042_2742 and EC042_2743 and EC042_2744 and EC042_2746

88. 2,3-dihydroxycinnamate dehydrogenase, EC 1.3.1.87
   cis-3-(3-carboxyethenyl)-3,5-cyclohexadiene-1,2-diol + NAD+ → 2,3-dihydroxicinnamic acid + H+ + NADH  (cytosol)
   Genes: EC042_2745

89. Cytidine hydrolase, EC 3.2.2.3, 3.2.2.8
   Cytidine + H2O → Cytosine + D-Ribose  (cytosol)
   Genes: EC042_2395 or EC042_0686 or EC042_0032

90. 2,3-diaminopropionate amonnia lyase, EC 4.3.1.15
   2,3-diaminopropionate + H2O → 2 Ammonium + Pyruvate  (cytosol)
   Genes: EC042_3082

91. diacetylchitobiose-6-phosphate hydrolase
   diacetylchitobiose-6-phosphate + H2O → N-Acetyl-D-glucosamine 6-phosphate + N-Acetyl-D-glucosamine  (cytosol)
   Genes: EC042_1899

92. dihydropteridine reductase, EC 1.5.1.34
   6,7-Dihydropteridine + 3 H+ + NADPH → NADP+ + 5,6,7,8-tetrahydropteridine  (cytosol)
   Genes: EC042_0612 Closed in the default model.

93. dihydropteridine reductase (NADH), EC 1.5.1.34
   6,7-Dihydropteridine + 3 H+ + NADH → NAD+ + 5,6,7,8-tetrahydropteridine  (cytosol)
   Genes: EC042_0612 Closed in the default model.

94. 2,5-diketo-D-gluconate reductase
   2,5-diketo-D-gluconate + H+ + NADPH → 2-Dehydro-L-gulonate + NADP+  (cytosol)
   Genes: EC042_0200 or EC042_3301

95. 2-Dehydro-L-gulonate reductase to gluconate (NADH)
   2-Dehydro-L-gulonate + H+ + NADH → D-Gluconate + NAD+  (cytosol)
   Genes: EC042_3859

96. gluconokinase, EC 2.7.1.12
   ATP + D-Gluconate → 6-Phospho-D-gluconate + ADP + H+  (cytosol)
   Genes: EC042_3703

97. 2-Dehydro-L-gulonate reductase to gluconate (NADPH)
   2-Dehydro-L-gulonate + H+ + NADPH → D-Gluconate + NADP+  (cytosol)
   Genes: EC042_3859

98. 2-dehydro-L-gulonate reductase (NADH)
   2-Dehydro-L-gulonate + H+ + NADH → L-Idonate + NAD+  (cytosol)
   Genes: EC042_3859

99. 2-dehydro-L-gulonate reductase (NADPH)
   2-Dehydro-L-gulonate + H+ + NADPH → L-Idonate + NADP+  (cytosol)
   Genes: EC042_3859

100. 2,5-diketo-D-gluconate reductase (NADH)
   2,5-diketo-D-gluconate + H+ + NADH → 5-Dehydro-D-gluconate + NAD+  (cytosol)
   Genes: EC042_3859

101. 2,5-diketo-D-gluconate reductase (NADPH), EC 1.1.1, 1.1.1.215
   2,5-diketo-D-gluconate + H+ + NADPH → 5-Dehydro-D-gluconate + NADP+  (cytosol)
   Genes: EC042_3859

102. 2,3 dioxo-L-gulonate reductase, EC 1.1.1.130
   2,3-Dioxo-L-gulonate + H+ + NADH → 3-Dehydro-L-gulonate + NAD+  (cytosol)
   Genes: EC042_3881

103. 3-keto-L-gulonate kinase, EC 2.7.1.53
   3-Dehydro-L-gulonate + ATP → 3-keto-L-gulonate-6-phosphate + ADP + H+  (cytosol)
   Genes: EC042_3886

104. 3-keto-L-gulonate 6-phosphate decarboxylase, EC 4.1.1.85
   3-keto-L-gulonate-6-phosphate + H+ → CO2 + L-Xylulose 5-phosphate  (cytosol)
   Genes: EC042_3887

105. D(-)-tartrate dehydratase, EC 4.2.1.81
   D-tartrate → H2O + Oxaloacetate  (cytosol)
   Genes: EC042_1780

106. L-fucose isomerase, EC 5.3.1.3
   L-Fucose ⇌ L-fuculose  (cytosol)
   Genes: EC042_3001

107. L-fuculokinase, EC 2.7.1.51
   ATP + L-fuculose → ADP + L-Fuculose 1-phosphate + H+  (cytosol)
   Genes: EC042_3002

108. Formyl-CoA Transferase, EC 2.8.3.16
   Formyl-CoA + Oxalate ⇌ Formate + Oxalyl-CoA  (cytosol)
   Genes: EC042_2594

109. fructose-1-phosphate kinase, EC 2.7.1.56
   ATP + D-Fructose 1-phosphate → ADP + D-Fructose 1,6-bisphosphate + H+  (cytosol)
   Genes: EC042_2401

110. fructoselysine 3-epimerase
   psicoselysine ⇌ fructoselysine  (cytosol)
   Genes: EC042_3634

111. Fructoselysine Kinase
   ATP + fructoselysine → ADP + fructoselysine Phosphate + H+  (cytosol)
   Genes: EC042_3635

112. glycerol-2-phosphate phosphatase, EC 3.1.3.19
   Glycerol 2-phosphate + H2O → Glycerol + Phosphate  (cytosol)
   Genes: EC042_2737

113. glycerol 2-phosphate phosphatase (periplasmic), EC 3.1.3.19
   Glycerol 2-phosphate + H2O → Glycerol + Phosphate  (periplasm)
   Genes: EC042_4424

114. L-galactonate oxidoreductase, EC 1.1.1.
   L-Galactonate + NAD+ → H+ + NADH + D-Tagaturonate  (cytosol)
   Genes: EC042_4855

115. glucuronate isomerase (D-galacturonate), EC 5.3.1.12
   D-Galacturonate ⇌ D-Tagaturonate  (cytosol)
   Genes: EC042_3386

116. tagaturonate reductase, EC 1.1.1.58
   D-Altronate + NAD+ ⇌ H+ + NADH + D-Tagaturonate  (cytosol)
   Genes: EC042_1654

117. galactonate dehydratase, EC 4.2.1.140, 4.2.1.6
   D-Galactonate → 2-Dehydro-3-deoxy-D-galactonate + H2O  (cytosol)
   Genes: EC042_4048

118. 2-dehydro-3-deoxygalactonokinase, EC 2.7.1.178, 2.7.1.58
   2-Dehydro-3-deoxy-D-galactonate + ATP → 2-Dehydro-3-deoxy-D-galactonate 6-phosphate + ADP + H+  (cytosol)
   Genes: EC042_4050

119. aldose-1-epimerase, EC 5.1.3.3
   beta D-Galactose → D-Galactose  (periplasm)
   Genes: EC042_0776

120. a-galactosidase (melibiose), EC 3.2.1.22
   H2O + Melibiose → D-Galactose + D-Glucose  (cytosol)
   Genes: EC042_4485

121. galactokinase, EC 2.7.1.6
   ATP + D-Galactose ⇌ ADP + alpha-D-Galactose 1-phosphate + H+  (cytosol)
   Genes: EC042_2282 or EC042_0777

122. glucarate dehydratase, EC 4.2.1.40
   D-Glucarate → 5-Dehydro-4-deoxy-D-glucarate + H2O  (cytosol)
   Genes: EC042_2986 or EC042_2985

123. 5-dehydro-4-deoxyglucarate aldolase, EC 4.1.2.20
   5-Dehydro-4-deoxy-D-glucarate → 2-Hydroxy-3-oxopropanoate + Pyruvate  (cytosol)
   Genes: EC042_3416

124. hydroxypyruvate isomerase, EC 5.3.1.22
   Hydroxypyruvate ⇌ 2-Hydroxy-3-oxopropanoate  (cytosol)
   Genes: EC042_0552

125. tartronate semialdehyde reductase, EC 1.1.1, 1.1.1.60
   2-Hydroxy-3-oxopropanoate + H+ + NADH ⇌ (R)-Glycerate + NAD+  (cytosol)
   Genes: EC042_0553 or EC042_3415

126. Galactitol-1-phosphate dehydrogenase, EC 1.1.1.251, 1.1.1.
   Galactitol 1-phosphate + NAD+ ⇌ H+ + NADH + D-Tagatose 6-phosphate  (cytosol)
   Genes: EC042_2323

127. Phosphofructokinase, EC 2.7.1.11, 2.7.1.144, 2.7.1.56
   ATP + D-Tagatose 6-phosphate → ADP + H+ + D-Tagatose 1,6-biphosphate  (cytosol)
   Genes: EC042_4290

128. glucuronate isomerase (D-glucuronate), EC 5.3.1.12
   D-Glucuronate ⇌ D-Fructuronate  (cytosol)
   Genes: EC042_3386

129. Mannonate oxidoreductase, EC 1.1.1.57
   D-Mannonate + NAD+ ⇌ D-Fructuronate + H+ + NADH  (cytosol)
   Genes: EC042_4828

130. Hydroxypyruvate reductase (NADH), EC 1.1.1.26, 1.1.1.29, 1.1.1.81
   H+ + Hydroxypyruvate + NADH → (R)-Glycerate + NAD+  (cytosol)
   Genes: EC042_1098 or EC042_3859

131. Hydroxypyruvate reductase (NADPH), EC 1.1.1, 1.1.1.79, 1.1.1.81
   H+ + Hydroxypyruvate + NADPH → (R)-Glycerate + NADP+  (cytosol)
   Genes: EC042_1098 or EC042_3859

132. Acetyl-CoA:hexanoate-CoA transferase, EC 2.8.3.8
   Acetyl-CoA + Hexanoate (n-C6:0) → Acetate + Hexanoyl-CoA (n-C6:0CoA)  (cytosol)
   Genes: EC042_2462 and EC042_2463

133. b-galactosidase, EC 3.2.1.108, 3.2.1.23
   H2O + Lactose → D-Galactose + D-Glucose  (cytosol)
   Genes: EC042_0381

134. b-galactosidase, EC 3.2.1.108, 3.2.1.23
   H2O + Lactose → D-Galactose + D-Glucose  (periplasm)
   Genes: EC042_2365

135. Lyxose isomerase, EC 5.3.1.-
   L-Lyxose → L-Xylulose  (cytosol)
   Genes: EC042_4276

136. L-xylulokinase, EC 2.7.1.53
   ATP + L-Xylulose → ADP + H+ + L-Xylulose 5-phosphate  (cytosol)
   Genes: EC042_0066 or EC042_3886

137. malate decarboxylating oxidoreductase (decarboxylating), EC 1.1.1.83
   D-Malate + NAD+ → CO2 + NADH + Pyruvate  (cytosol)
   Genes: EC042_1965

138. D-mannonate hydrolyase, EC 4.2.1.8
   D-Mannonate → 2-Dehydro-3-deoxy-D-gluconate + H2O  (cytosol)
   Genes: EC042_4827

139. 2-Oxobutanoate formate lyase, EC 2.3.1, 2.3.1.54
   2-Oxobutanoate + CoA → Formate + Propanoyl-CoA  (cytosol)
   Genes: ((EC042_0992 and EC042_0993) and EC042_2785) or (EC042_0992 and EC042_0993) or (EC042_0992 and EC042_3406)

140. Phosphoglycolate phosphatase, EC 3.1.3.18
   2-Phosphoglycolate + H2O → Glycolate + Phosphate  (cytosol)
   Genes: EC042_3646

141. Glycolate oxidase
   Glycolate + Ubiquinone-8 → Glyoxylate + Ubiquinol-8  (cytosol)
   Genes: EC042_3262 and EC042_3260 and EC042_3261

142. Glycolate oxidase
   Glycolate + Menaquinone 8 → Glyoxylate + Menaquinol 8  (cytosol)
   Genes: EC042_3262 and EC042_3260 and EC042_3261

143. Glycolate oxidase
   2-Demethylmenaquinone 8 + Glycolate → 2-Demethylmenaquinol 8 + Glyoxylate  (cytosol)
   Genes: EC042_3262 and EC042_3260 and EC042_3261

144. Phytase (periplasm)
   6 H2O + myo-Inositol hexakisphosphate → myo-Inositol + 6 Phosphate  (periplasm)
   Genes: EC042_1065

145. phosphomannomutase, EC 5.4.2.8
   D-Mannose 1-phosphate ⇌ D-Mannose 6-phosphate  (cytosol)
   Genes: EC042_2285

146. mannose 6-phosphate phosphatase
   H2O + D-Mannose 6-phosphate → D-Mannose + Phosphate  (cytosol)
   Genes: EC042_0911

147. hexokinase (D-mannose:ATP), EC 2.7.1.1, 2.7.1.7
   ATP + D-Mannose → ADP + H+ + D-Mannose 6-phosphate  (cytosol)

148. phosphopentomutase 2 (deoxyribose), EC 5.4.2.7
   2-Deoxy-D-ribose 1-phosphate ⇌ 2-Deoxy-D-ribose 5-phosphate  (cytosol)
   Genes: EC042_4880

149. deoxyribose-phosphate aldolase, EC 4.1.2.4
   2-Deoxy-D-ribose 5-phosphate → Acetaldehyde + Glyceraldehyde 3-phosphate  (cytosol)
   Genes: EC042_4878

150. Phenylpropanoate Dioxygenase, EC 1.14.12.19
   H+ + NADH + O2 + Phenylpropanoate → cis-3-(3-carboxyethyl)-3,5-cyclohexadiene-1,2-diol + NAD+  (cytosol)
   Genes: EC042_2742 and EC042_2743 and EC042_2744 and EC042_2746

151. 2,3-dihydroxyphenylpropionate dehydrogenase, EC 1.3.1.87
   cis-3-(3-carboxyethyl)-3,5-cyclohexadiene-1,2-diol + NAD+ → 3-(2,3-Dihydroxyphenyl)propanoate + H+ + NADH  (cytosol)
   Genes: EC042_2745

152. ribose 1-phosphokinase
   ATP + alpha-D-Ribose 1-phosphate → ADP + H+ + D-Ribose 1,5-bisphosphate  (cytosol)

153. ribose-1,5-bisphosphokinase, EC 2.7.4.23
   ATP + D-Ribose 1,5-bisphosphate → ADP + 5-Phospho-alpha-D-ribose 1-diphosphate  (cytosol)
   Genes: EC042_4461

154. ribose 5-phosphate phosphatase
   H2O + alpha-D-Ribose 5-phosphate → Phosphate + D-Ribose  (periplasm)
   Genes: EC042_4424

155. L-rhamnose isomerase, EC 5.3.1.14
   L-Rhamnose ⇌ L-Rhamnulose  (cytosol)
   Genes: EC042_4276

156. rhamnulokinase, EC 2.7.1.5
   ATP + L-Rhamnulose → ADP + H+ + L-Rhamnulose 1-phosphate  (cytosol)
   Genes: EC042_4277

157. L(+)-tartrate dehydratase, EC 4.2.1.32
   L-tartrate → H2O + Oxaloacetate  (cytosol)
   Genes: EC042_3355 and EC042_3356

158. Taurine dioxygenase, EC 1.14.11.17
   2-Oxoglutarate + O2 + Taurine → Aminoacetaldehyde + CO2 + H+ + Sulfite + Succinate  (cytosol)
   Genes: EC042_0402

159. alpha,alpha-trehalase (periplasm), EC 3.2.1.28
   H2O + Trehalose → 2 D-Glucose  (periplasm)
   Genes: EC042_1253

160. UDP-N-acetyl-D-galactosamine pyrophosphohydrolase (periplasm), EC 3.6.1.45
   H2O + UDP-N-acetyl-D-galactosamine → N-Acetyl-D-galactosamine 1-phosphate + 2 H+ + UMP  (periplasm)
   Genes: EC042_0520

161. N-acetyl-D-galactosamine 1-phosphatase (periplasm), EC 3.1.3.10
   N-Acetyl-D-galactosamine 1-phosphate + H2O → N-Acetyl-D-galactosamine + Phosphate  (periplasm)

162. UDP-N-acetyl-D-glucosamine pyrophosphohydrolase (periplasm), EC 3.6.1.45
   H2O + UDP-N-acetyl-D-glucosamine → N-Acetyl-D-glucosamine 1-phosphate + 2 H+ + UMP  (periplasm)
   Genes: EC042_0520

163. N-acetyl-D-glucosamine 1-phosphatase (periplasm), EC 3.1.3.10
   N-Acetyl-D-glucosamine 1-phosphate + H2O → N-Acetyl-D-glucosamine + Phosphate  (periplasm)

164. UDPgalactose pyrophosphohydrolase, EC 3.6.1.45
   H2O + UDPgalactose → alpha-D-Galactose 1-phosphate + 2 H+ + UMP  (periplasm)
   Genes: EC042_0520

165. D-galactose 1-phosphatase, EC 3.1.3.94
   alpha-D-Galactose 1-phosphate + H2O → D-Galactose + Phosphate  (periplasm)
   Genes: EC042_1078

166. UDPglucose pyrophosphohydrolase, EC 3.6.1.45, 3.6.1.8, 3.6.1.9
   H2O + UDPglucose → D-Glucose 1-phosphate + 2 H+ + UMP  (periplasm)
   Genes: EC042_0520

167. UDP-D-glucuronate pyrophosphohydrolase (periplasm)
   H2O + UDP-D-glucuronate → D-Glucuronate 1-phosphate + 2 H+ + UMP  (periplasm)
   Genes: EC042_0520

168. Glucuronate 1-phosphate phosphatase (periplasm)
   D-Glucuronate 1-phosphate + H2O → D-Glucuronate + Phosphate  (periplasm)

169. Uridine hydrolase, EC 3.2.2.3
   H2O + Uridine → D-Ribose + Uracil  (cytosol)
   Genes: EC042_2395 or EC042_0686 or EC042_0032

170. xylose isomerase, EC 5.3.1.5
   D-Xylose ⇌ D-Xylulose  (cytosol)
   Genes: EC042_3871

171. xylulokinase, EC 2.7.1.17
   ATP + D-Xylulose → ADP + H+ + D-Xylulose 5-phosphate  (cytosol)
   Genes: EC042_0066 or EC042_3870

172. deoxyribokinase, EC 2.7.1.15
   ATP + 2-Deoxy-D-ribose → 2-Deoxy-D-ribose 5-phosphate + ADP + H+  (cytosol)
   Genes: EC042_4755

173. D Tagatose 1 phosphate kinase
   ATP + D-Tagatose-1-phosphate → ADP + H+ + D-Tagatose 1,6-biphosphate  (cytosol)
   Genes: EC042_1888

174. chitobiose-6-phosphate hydrolase
   chitobiose-6-phosphate + H2O → N-Acetyl-D-glucosamine 6-phosphate + N-Acetyl-D-glucosamine  (cytosol)
   Genes: EC042_1899 Closed in the default model.

175. L-fucose isomerase, EC 5.3.1.3
   D-Arabinose ⇌ D-Ribulose  (cytosol)
   Genes: EC042_3001

176. Galactosamine-6-phosphate isomerase
   N Acetyl D galactosamine 6 phosphate → D-Tagatose 6-phosphate  (cytosol)
   Genes: EC042_3435

177. 2,3-dehydroadipyl-CoA hydratase, EC 4.2.1.17
   2,3-dehydroadipyl-CoA + H2O → (3S)-3-Hydroxyadipyl-CoA  (cytosol)
   Genes: EC042_4224 or EC042_2581

178. gamma-glutamyl-gamma aminobutyric acid dehydrogenase, EC 1.2.1.-
   gamma-glutamyl-gamma-butyraldehyde + H2O + NADP+ ⇌ gamma-glutamyl-gamma aminobutyric acid + 2 H+ + NADPH  (cytosol)
   Genes: EC042_1428

179. gamma-glutamyl-gamma-aminobutyric acid hydrolase, EC 3.5.1.94
   gamma-glutamyl-gamma aminobutyric acid + H2O → 4-Aminobutanoate + L-Glutamate  (cytosol)
   Genes: EC042_1426

180. gamma glutamyl putrescine synthase, EC 6.3.1.11
   ATP + L-Glutamate + Putrescine → ADP + gamma-glutamyl-putrescine + H+ + Phosphate  (cytosol)
   Genes: EC042_1425

181. gamma glutamyl putrescine oxidase
   gamma-glutamyl-putrescine + H2O + O2 → gamma-glutamyl-gamma-butyraldehyde + Hydrogen peroxide + Ammonium  (cytosol)
   Genes: EC042_1429

Genes: EC042_3859, EC042_0384, EC042_3886, EC042_3487, EC042_2901, EC042_2088, EC042_3877, EC042_3113, EC042_2462, EC042_2463, EC042_4440, EC042_2637, EC042_3509, EC042_0032, EC042_0705, EC042_0393, EC042_1428, EC042_3898, EC042_0559, EC042_3385, EC042_3677, EC042_3507, EC042_3506, EC042_0065, EC042_2742, EC042_2743, EC042_2744, EC042_2746, EC042_2395, EC042_0686, EC042_3082, EC042_1899, EC042_4050, EC042_3821, EC042_4049, EC042_1256, EC042_1255, EC042_1254, EC042_2624, EC042_2625, EC042_2745, EC042_0385, EC042_0612, EC042_0200, EC042_3301, EC042_3881, EC042_4878, EC042_1780, EC042_0911, EC042_3001, EC042_3002, EC042_2998, EC042_2594, EC042_2401, EC042_3633, EC042_3634, EC042_3635, EC042_2737, EC042_4424, EC042_3918, EC042_0706, EC042_1078, EC042_4855, EC042_4048, EC042_2282, EC042_0777, EC042_0776, EC042_4485, EC042_1426, EC042_1429, EC042_1425, EC042_0496, EC042_3416, EC042_2986, EC042_2985, EC042_2323, EC042_4321, EC042_3262, EC042_3260, EC042_3261, EC042_4300, EC042_3703, EC042_3386, EC042_0427, EC042_0386, EC042_0389, EC042_0552, EC042_1098, EC042_3887, EC042_0381, EC042_2365, EC042_1546, EC042_2997, EC042_4276, EC042_3907, EC042_1965, EC042_1781, EC042_4828, EC042_0370, EC042_0367, EC042_0369, EC042_0117, EC042_0435, EC042_3678, EC042_3128, EC042_3126, EC042_4827, EC042_0992, EC042_0993, EC042_2785, EC042_3406, EC042_0387, EC042_4290, EC042_3646, EC042_2887, EC042_0716, EC042_1065, EC042_2285, EC042_3407, EC042_3129, EC042_3641, EC042_4880, EC042_2538, EC042_4461, EC042_4139, EC042_0066, EC042_4680, EC042_3889, EC042_0064, EC042_4277, EC042_4275, EC042_2898, EC042_1654, EC042_3355, EC042_3356, EC042_0402, EC042_3423, EC042_3431, EC042_2327, EC042_2328, EC042_4717, EC042_2061, EC042_2060, EC042_3814, EC042_1253, EC042_0553, EC042_3415, EC042_0520, EC042_0779, EC042_0778, EC042_0560, EC042_3871, EC042_3870, EC042_4755, EC042_1888, EC042_3435, EC042_4224, EC042_2581

Subsystem: Alternate Carbon Metabolism